Cardiolipin Biosynthesis CL(i-14:0/17:0/18:0/i-24:0) (PW239163)

Organism: Homo sapiens
Category: Metabolic

Summary:
Cardiolipin (CL) is an important component of the inner mitochondrial membrane where it constitutes about 20% of the total lipid composition. It is essential for the optimal function of numerous enzymes that are involved in mitochondrial energy metabolism (Wikipedia). Cardiolipin biosynthesis occurs mainly in the mitochondria, but there also exists an alternative synthesis route for CDP-diacylglycerol that takes place in the endoplasmic reticulum. This second route may supplement this pathway. All membrane-localized enzymes are coloured dark green in the image. First, dihydroxyacetone phosphate (or glycerone phosphate) from glycolysis is used by the cytosolic enzyme glycerol-3-phosphate dehydrogenase [NAD(+)] to synthesize sn-glycerol 3-phosphate. Second, the mitochondrial outer membrane enzyme glycerol-3-phosphate acyltransferase esterifies an acyl-group to the sn-1 position of sn-glycerol 3-phosphate to form 1-acyl-sn-glycerol 3-phosphate (lysophosphatidic acid or LPA). Third, the enzyme 1-acyl-sn-glycerol-3-phosphate acyltransferase converts LPA into phosphatidic acid (PA or 1,2-diacyl-sn-glycerol 3-phosphate) by esterifying an acyl-group to the sn-2 position of the glycerol backbone. PA is then transferred to the inner mitochondrial membrane to continue cardiolipin synthesis. Fourth, magnesium-dependent phosphatidate cytidylyltransferase catalyzes the conversion of PA into CDP-diacylglycerol. Fifth, CDP-diacylglycerol--glycerol-3-phosphate 3-phosphatidyltransferase synthesizes phosphatidylglycerophosphate (PGP). Sixth, phosphatidylglycerophosphatase and protein-tyrosine phosphatase dephosphorylates PGP to form phosphatidylglycerol (PG). Last, cardiolipin synthase catalyzes the synthesis of cardiolipin by transferring a phosphatidyl group from a second CDP-diacylglycerol to PG. It requires a divalent metal cation cofactor.

Reactions among these elements:
1. Dihydroxyacetone phosphate + NADH => Glycerol 3-phosphate + NAD; enzyme: Glycerol-3-phosphate dehydrogenase [NAD(+)], cytoplasmic (GPD1)
2. Isotetradecanoyl-CoA + Glycerol 3-phosphate => Coenzyme A + LysoPA(i-14:0/0:0); enzyme: Glycerol-3-phosphate acyltransferase (GPAM)

Proteins:
Glycerol-3-phosphate dehydrogenase [NAD(+)], cytoplasmic (GPD1, P21695); 1-Acyl-sn-glycerol-3-phosphate acyltransferase epsilon (AGPAT5, Q9NUQ2); Phosphatidate cytidylyltransferase 2 (CDS2, O95674); CDP-diacylglycerol--glycerol-3-phosphate 3-phosphatidyltransferase, mitochondrial (PGS1, Q32NB8); Phosphatidylglycerophosphatase and protein-tyrosine phosphatase 1 (PTPMT1, Q8WUK0); Cardiolipin synthase (CRLS1, Q9UJA2); Glycerol-3-phosphate acyltransferase

Genes in the diagram:
GPAM

Metabolites:
Coenzyme A; Cytidine monophosphate; Cytidine triphosphate; Dihydroxyacetone phosphate; Glycerol 3-phosphate; Heptadecanoyl-CoA; Hydrogen Ion; Isotetradecanoyl-CoA; LysoPA(i-14:0/0:0); NAD; NADH; PG(16:0/16:0); Phosphate; Pyrophosphate; Water

References:
PMID 16678169, PMID 21173190, PMID 22409430, PMID 18238778, PMID 16460752